PHENYLALANINE METABOLISM in an organism or community that the file does not name
Subsystem of reduced_model_S18 (LewisLabUCSD/iCHO3K), a genome-scale metabolic model of an organism or community that the file does not name. It holds 9 reactions and 27 genes.

reaction | equation | compartment | EC | gene rule | PMID
ALDD19x: Phenylacetaldehyde:NAD+ oxidoreductase Phenylalanine metabolism / Styrene degradation EC:1.2.1.5 EC:1.2.1.39 | h2o + NAD+ + phenylacetaldehyde <=> 2 H+ + NADH + phenylacetic acid | cytosol | - | Aldh1a3 or LOC100755596 or LOC100761706 or LOC100768654 or LOC100757658 or LOC100757371 or LOC100768367 or Aldh7a1 or Aldh9a1 or Aldh3b2 or Aldh1a2 or LOC100756470 or Aldh8a1 | -
ALDD19x_P: aldehyde dehydrogenase (phenylacetaldehyde, NADP) | h2o + NADP+ + phenylacetaldehyde => 2 H+ + NADPH + phenylacetic acid | cytosol | 1.2.1.19, 1.2.1.5 | Aldh1a3 or LOC100755596 or LOC100757658 or LOC100757371 or Aldh3b2 or LOC100756470 | -
HMR_6729: L-Tyrosine:Oxygen Oxidoreductase | hydrogen peroxide + l-tyrosine => h2o + 3,4-dihydroxy-l-phenylalanine; L-Dopa | cytosol | - | LOC100752294 | -
HMR_6747: L-Metanephrine:Oxygen Oxidoreductase (Deaminating) (Flavin-Containing) | h2o + o2 + metanephrine => hydrogen peroxide + 3-methoxy-4-hydroxyphenylglycolaldehyde + methylamine | cytosol | - | Maob or LOC100760815 | -
HMR_6755: Catechol O-Methyltransferase | s-adenosyl-l-methionine + 3,4-dihydroxymandelate <=> H+ + s-adenosyl-l-homocysteine + 3-methoxy-4-hydroxymandelate | cytosol | - | Comt or LOC100751123 | -
HMR_6813: Peroxidase | H+ [cytosol] + 2 h2o [cytosol] + H+ [endoplasmic reticulum] + 5,6-Dihydroxyindole [cytosol] <=> hydrogen peroxide [cytosol] + 2 h2o [endoplasmic reticulum] + dopamine o-quinone [cytosol] | several | - | LOC100757792 or Tpo or Prdx6 or Lpo or Epx | -
HMR_6874: L-Tyrosine, L-Dopa:Oxygen Oxidoreductase | o2 + l-tyrosine => h2o + l-dopaquinone | cytosol | - | LOC100752294 | -
PHETA1m: phenylalanine transaminase (m) | 2-oxoglutarate + l-phenylalanine <=> l-glutamate(1-) + phenylpyruvate | mitochondrion | 2.6.1.1, 2.6.1.5, 2.6.1.57 | Tat or Got2 | -
PPOR: Phenylpyruvate:oxygen oxidoreductase (hydroxylating,decarboxylating) | o2 + phenylpyruvate => co2 + 2-hydroxyphenylacetate | cytosol | 1.13.11.27 | Hpd or Hpdl | -

Genes: Aldh1a3, LOC100755596, LOC100761706, LOC100768654, LOC100757658, LOC100757371, LOC100768367, Aldh7a1, Aldh9a1, Aldh3b2, Aldh1a2, LOC100756470, Aldh8a1, LOC100752294, Maob, LOC100760815, Comt, LOC100751123, LOC100757792, Tpo, Prdx6, Lpo, Epx, Tat, Got2, Hpd, Hpdl